# Cardiolipin Biosynthesis CL(22:5(4Z,7Z,10Z,13Z,16Z)/22:5(4Z,7Z,10Z,13Z,16Z)/16:0/16:1(9Z)) (SMP0254088)

Organism: Homo sapiens
Category: Metabolite Pathway / Metabolic

## Summary
Cardiolipin (CL) is an important component of the inner mitochondrial membrane where it constitutes about 20% of the total lipid composition. It is essential for the optimal function of numerous enzymes that are involved in mitochondrial energy metabolism (Wikipedia). Cardiolipin biosynthesis occurs mainly in the mitochondria, but there also exists an alternative synthesis route for CDP-diacylglycerol that takes place in the endoplasmic reticulum. This second route may supplement this pathway. All membrane-localized enzymes are coloured dark green in the image. First, dihydroxyacetone phosphate (or glycerone phosphate) from glycolysis is used by the cytosolic enzyme glycerol-3-phosphate dehydrogenase [NAD(+)] to synthesize sn-glycerol 3-phosphate. Second, the mitochondrial outer membrane enzyme glycerol-3-phosphate acyltransferase esterifies an acyl-group to the sn-1 position of sn-glycerol 3-phosphate to form 1-acyl-sn-glycerol 3-phosphate (lysophosphatidic acid or LPA). Third, the enzyme 1-acyl-sn-glycerol-3-phosphate acyltransferase converts LPA into phosphatidic acid (PA or 1,2-diacyl-sn-glycerol 3-phosphate) by esterifying an acyl-group to the sn-2 position of the glycerol backbone. PA is then transferred to the inner mitochondrial membrane to continue cardiolipin synthesis. Fourth, magnesium-dependent phosphatidate cytidylyltransferase catalyzes the conversion of PA into CDP-diacylglycerol. Fifth, CDP-diacylglycerol--glycerol-3-phosphate 3-phosphatidyltransferase synthesizes phosphatidylglycerophosphate (PGP). Sixth, phosphatidylglycerophosphatase and protein-tyrosine phosphatase dephosphorylates PGP to form phosphatidylglycerol (PG). Last, cardiolipin synthase catalyzes the synthesis of cardiolipin by transferring a phosphatidyl group from a second CDP-diacylglycerol to PG. It requires a divalent metal cation cofactor.

## References
PMID 16678169, PMID 21173190, PMID 22409430, PMID 16460752, PMID 24549054, PMID 7772607, PMID 14702039, PMID 17974005